Purine metabolism in Cutibacterium acnes KPA171202
Subsystem of KBase model GCF_000008345.1, a genome-scale metabolic model of Cutibacterium acnes KPA171202. It holds 56 reactions and 32 genes.
The model file names no subsystems; reactions are grouped by the subsystem or pathway that their identifiers have in BiGG, VMH, KEGG or MetaCyc, so a group may be only a fragment of its pathway.

1. ATP:AMP phosphotransferase (rxn00097_c0), EC 2.7.4.3
   ATP + AMP + H+ <=> 2 ADP  (cytosol)
   Genes: PPA_RS09235

2. 1-(5-Phospho-D-ribosyl)-5-amino-4-imidazolecarboxylate carboxy-lyase (rxn02938_c0), EC 4.1.1.21
   H+ + 5'-Phosphoribosyl-4-carboxy-5-aminoimidazole => CO2 + AIR  (cytosol)
   Genes: (PPA_RS08610 and PPA_RS08605) or PPA_RS08610 or PPA_RS08605

3. 2-(Formamido)-N1-(5-phosphoribosyl)acetamidine cyclo-ligase (ADP-forming) (rxn02937_c0), EC 6.3.3.1
   ATP + 5'-Phosphoribosylformylglycinamidine <=> ADP + Phosphate + H+ + AIR  (cytosol)
   Genes: PPA_RS09910

4. 2'-Deoxyguanosine 5'-monophosphate phosphohydrolase (rxn01445_c0), EC 3.1.3.5
   H2O + dGMP => Phosphate + Deoxyguanosine  (cytosol)
   Genes: PPA_RS13110

5. Deoxyguanosine:orthophosphate ribosyltransferase (rxn01446_c0), EC 2.4.2.1, 2.4.2.4
   Phosphate + Deoxyguanosine <=> Guanine + deoxyribose-1-phosphate  (cytosol)
   Genes: PPA_RS08700

6. guanosine:phosphate alpha-D-ribosyltransferase (rxn01548_c0), EC 2.4.2.1, 2.4.2.15
   Phosphate + Guanosine <=> Guanine + Ribose 1-phosphate  (cytosol)
   Genes: PPA_RS08700

7. GMP:diphosphate 5-phospho-alpha-D-ribosyltransferase (rxn00915_c0), EC 2.4.2.22, 2.4.2.7, 2.4.2.8
   PRPP + Guanine => PPi + H+ + GMP  (cytosol)
   Genes: PPA_RS01350 or PPA_RS03205

8. Guanosine 5'-monophosphate phosphohydrolase (rxn00913_c0), EC 3.1.3.5
   H2O + GMP => Phosphate + Guanosine  (cytosol)
   Genes: PPA_RS13110

9. Guanosine ribohydrolase (rxn01226_c0), EC 3.2.2.1, 3.2.2.8
   H2O + Guanosine <=> D-Ribose + Guanine  (cytosol)
   Genes: PPA_RS10425

10. Adenosine ribohydrolase (rxn00927_c0), EC 3.2.2.1, 3.2.2.7, 3.2.2.8
   H2O + Adenosine <=> D-Ribose + Adenine  (cytosol)
   Genes: PPA_RS10425

11. Xanthosine ribohydrolase (rxn01545_c0), EC 3.2.2.1, 3.2.2.8
   H2O + Xanthosine <=> D-Ribose + XAN  (cytosol)
   Genes: PPA_RS10425

12. Inosine ribohydrolase (rxn01299_c0), EC 3.2.2.1, 3.2.2.2, 3.2.2.8
   H2O + Inosine <=> D-Ribose + HYXN  (cytosol)
   Genes: PPA_RS10425

13. IMP:diphosphate phospho-D-ribosyltransferase (rxn00836_c0), EC 2.4.2.8
   PRPP + HYXN => PPi + H+ + IMP  (cytosol)
   Genes: PPA_RS01350

14. IMP:L-aspartate ligase (GDP-forming) (rxn00838_c0), EC 6.3.4.4
   GTP + L-Aspartate + IMP => Phosphate + GDP + 2 H+ + Adenylosuccinate  (cytosol)
   Genes: PPA_RS10030

15. N6-(1,2-dicarboxyethyl)AMP AMP-lyase (fumarate-forming) (rxn00800_c0), EC 4.3.2.2
   Adenylosuccinate <=> AMP + Fumarate  (cytosol)
   Genes: PPA_RS10020

16. 1-(5'-Phosphoribosyl)-5-amino-4-(N-succinocarboxamide)-imidazole AMP-lyase (rxn03136_c0), EC 4.3.2.2
   SAICAR <=> H+ + Fumarate + AICAR  (cytosol)
   Genes: PPA_RS10020

17. 10-Formyltetrahydrofolate:5'-phosphoribosyl-5-amino-4-imidazolecarboxamide formyltransferase (rxn03137_c0), EC 2.1.2.3
   10-Formyltetrahydrofolate + AICAR <=> Tetrahydrofolate + FAICAR  (cytosol)
   Genes: PPA_RS08825

18. 10-Formyltetrahydrofolate:5'-phosphoribosylglycinamide formyltransferase (rxn03004_c0), EC 2.1.2.2
   10-Formyltetrahydrofolate + GAR <=> H+ + Tetrahydrofolate + N-Formyl-GAR  (cytosol)
   Genes: PPA_RS08830

19. 5'-Phosphoribosylformylglycinamide:L-glutamine amido-ligase (ADP-forming) (rxn03084_c0), EC 6.3.5.3
   H2O + ATP + L-Glutamine + N-Formyl-GAR => ADP + Phosphate + L-Glutamate + H+ + 5'-Phosphoribosylformylglycinamidine  (cytosol)
   Genes: PPA_RS09950 and PPA_RS09995

20. IMP 1,2-hydrolase (decyclizing) (rxn00832_c0), EC 2.1.2.3, 3.5.4.10
   H2O + IMP <=> FAICAR  (cytosol)
   Genes: PPA_RS08825

21. Inosine 5'-monophosphate phosphohydrolase (rxn00831_c0), EC 3.1.3.5, 3.1.3.99
   H2O + IMP => Phosphate + Inosine  (cytosol)
   Genes: PPA_RS13110

22. inosine:phosphate alpha-D-ribosyltransferase (rxn01358_c0), EC 2.4.2.1, 2.4.2.15
   Phosphate + Inosine <=> HYXN + Ribose 1-phosphate  (cytosol)
   Genes: PPA_RS08700

23. Deoxyinosine:orthophosphate ribosyltransferase (rxn01985_c0), EC 2.4.2.1, 2.4.2.4
   Phosphate + Deoxyinosine <=> HYXN + deoxyribose-1-phosphate  (cytosol)
   Genes: PPA_RS08700

24. Deoxyadenosine:orthophosphate ribosyltransferase (rxn01859_c0), EC 2.4.2.1
   Phosphate + Deoxyadenosine <=> Adenine + deoxyribose-1-phosphate  (cytosol)
   Genes: PPA_RS08700

25. AMP:diphosphate phospho-D-ribosyltransferase (rxn00139_c0), EC 2.4.2.7, 2.4.2.8
   PRPP + Adenine => PPi + AMP + H+  (cytosol)
   Genes: PPA_RS05865

26. Adenosine:phosphate alpha-D-ribosyltransferase (rxn01138_c0), EC 2.4.2.1
   Phosphate + Adenosine <=> Adenine + Ribose 1-phosphate  (cytosol)
   Genes: PPA_RS08700

27. Xanthosine:orthophosphate ribosyltransferase (rxn01649_c0), EC 2.4.2.-, 2.4.2.1
   Phosphate + Xanthosine <=> XAN + Ribose 1-phosphate  (cytosol)
   Genes: PPA_RS08700

28. XMP:pyrophosphate phosphoribosyltransferase (rxn01544_c0), EC 2.4.2.22, 2.4.2.8
   PRPP + XAN => PPi + H+ + XMP  (cytosol)
   Genes: PPA_RS01350 or PPA_RS03205

29. Xanthosine 5'-phosphate phosphohydrolase (rxn01961_c0), EC 3.1.3.5
   H2O + XMP => Phosphate + Xanthosine  (cytosol)
   Genes: PPA_RS13110

30. IMP:NAD+ oxidoreductase (rxn00834_c0), EC 1.1.1.205
   H2O + NAD + IMP <=> NADH + H+ + XMP  (cytosol)
   Genes: PPA_RS08930 and PPA_RS03625

31. Xanthosine-5'-phosphate:ammonia ligase (AMP-forming) (rxn00916_c0), EC 6.3.4.1, 6.3.5.2
   ATP + NH3 + XMP => PPi + AMP + 3 H+ + GMP  (cytosol)

32. ATP:GMP phosphotransferase (rxn00239_c0), EC 2.7.4.8
   ATP + H+ + GMP <=> ADP + GDP  (cytosol)
   Genes: PPA_RS06000

33. 2'-Deoxyguanosine 5'-triphosphate:oxydized-thioredoxin 2'-oxidoreductase (rxn05234_c0), EC 1.17.4.2
   GTP + trdrd => H2O + dGTP + trdox  (cytosol)
   Genes: PPA_RS10755

34. ATP:dGDP phosphotransferase (rxn01353_c0), EC 2.7.4.6
   ATP + dGDP <=> ADP + dGTP  (cytosol)
   Genes: PPA_RS04195

35. rxn04457 (rxn04457_c0)
   5-Hydroxy-2-oxo-4-ureido-2,5-dihydro-1H-imidazole-5-carboxylate => CO2 + (R)-Allantoin  (cytosol)

36. 5-phosphoribosylamine:diphosphate phospho-alpha-D-ribosyltransferase (glutamate-amidating) (rxn00790_c0), EC 2.4.2.14
   H2O + L-Glutamine + PRPP => PPi + L-Glutamate + H+ + 5-Phosphoribosylamine  (cytosol)
   Genes: PPA_RS09915

37. 5-Phospho-D-ribosylamine:glycine ligase (ADP-forming) (rxn02895_c0), EC 6.3.4.13
   ATP + Glycine + 5-Phosphoribosylamine => ADP + Phosphate + H+ + GAR  (cytosol)
   Genes: PPA_RS10025

38. ATP:GDP phosphotransferase (rxn00237_c0), EC 2.7.4.6
   ATP + GDP <=> ADP + GTP  (cytosol)
   Genes: PPA_RS04195

39. Adenosine 5'-monophosphate phosphohydrolase (rxn00132_c0), EC 3.1.3.5
   H2O + AMP => Phosphate + Adenosine  (cytosol)
   Genes: PPA_RS13110

40. Adenosine aminohydrolase (rxn01137_c0), EC 3.5.4.4
   H2O + H+ + Adenosine => NH3 + Inosine  (cytosol)
   Genes: PPA_RS11495

41. ATP:(d)GMP phosphotransferase (rxn01509_c0), EC 2.7.4.12, 2.7.4.8
   ATP + H+ + dGMP <=> ADP + dGDP  (cytosol)
   Genes: PPA_RS06000

42. 1-(5-Phosphoribosyl)-5-amino-4-carboxyimidazole:L-aspartate ligase (ADP-forming) (rxn03147_c0), EC 6.3.2.6
   ATP + L-Aspartate + 5'-Phosphoribosyl-4-carboxy-5-aminoimidazole => ADP + Phosphate + H+ + SAICAR  (cytosol)
   Genes: PPA_RS10000

43. ATP:IDP phosphotransferase (rxn00515_c0), EC 2.7.4.6
   ATP + IDP <=> ADP + ITP  (cytosol)
   Genes: PPA_RS04195

44. ADPribose ribophosphohydrolase (rxn00775_c0), EC 3.6.1.-, 3.6.1.13, 3.6.1.21
   H2O + ADPribose => AMP + 2 H+ + ribose-5-phosphate  (cytosol)
   Genes: PPA_RS07020

45. 2'-Deoxyadenosine 5'-diphosphate:oxidized-thioredoxin 2'-oxidoreductase (rxn05231_c0), EC 1.17.4.1
   ADP + trdrd => H2O + dADP + trdox  (cytosol)
   Genes: PPA_RS10665 or PPA_RS10660

46. ATP:dAMP phosphotransferase (rxn01127_c0), EC 2.7.4.11, 2.7.4.3
   ATP + H+ + dAMP <=> ADP + dADP  (cytosol)
   Genes: PPA_RS09235

47. ATP:dADP phosphotransferase (rxn00839_c0), EC 2.7.4.6
   ATP + dADP <=> ADP + dATP  (cytosol)
   Genes: PPA_RS04195

48. ATP:GTP 3'-diphosphotransferase (rxn00303_c0), EC 2.7.6.5
   ATP + GTP <=> AMP + 2 H+ + Guanosine 5'-triphosphate,3'-diphosphate  (cytosol)
   Genes: PPA_RS05875

49. ATP diphosphate-lyase (cyclizing; 3',5'-cyclic-AMP-forming) (rxn00065_c0), EC 4.6.1.1
   ATP => PPi + H+ + cAMP  (cytosol)
   Genes: PPA_RS00970 or PPA_RS00970

50. 2',3'-Cyclic AMP 3'-nucleotidohydrolase (rxn02521_c0), EC 3.1.4.16
   H2O + 2',3'-Cyclic AMP => H+ + 3'-AMP  (cytosol)
   Genes: PPA_RS09405

51. 2',3'-Cyclic GMP 3'-nucleotidohydrolase (rxn03483_c0), EC 3.1.4.16
   H2O + 2',3'-Cyclic GMP => H+ + Gp  (cytosol)
   Genes: PPA_RS09405

52. 2'-Deoxyadenosine 5'-monophosphate phosphohydrolase (rxn01507_c0), EC 3.1.3.5
   H2O + dAMP => Phosphate + Deoxyadenosine  (cytosol)
   Genes: PPA_RS13110

53. Deoxyadenosine aminohydrolase (rxn01858_c0), EC 3.5.4.4
   H2O + H+ + Deoxyadenosine => NH3 + Deoxyinosine  (cytosol)
   Genes: PPA_RS11495

54. 2'-Deoxyguanosine 5'-diphosphate:oxidized-thioredoxin 2'-oxidoreductase (rxn05233_c0), EC 1.17.4.1
   GDP + trdrd => H2O + dGDP + trdox  (cytosol)
   Genes: PPA_RS10665 or PPA_RS10660

55. ATP:carbamate phosphotransferase (rxn00114_c0), EC 2.7.2.2
   ATP + CO2 + NH3 <=> ADP + 2 H+ + Carbamoylphosphate  (cytosol)
   Genes: PPA_RS03015

56. 2'-Deoxyadenosine 5'-triphosphate:oxydized-thioredoxin 2'-oxidoreductase (rxn05232_c0), EC 1.17.4.2
   ATP + trdrd => H2O + dATP + trdox  (cytosol)
   Genes: PPA_RS10755

Genes: PPA_RS01350, PPA_RS08700, PPA_RS10020, PPA_RS09235, PPA_RS13110, PPA_RS08610, PPA_RS08605, PPA_RS10755, PPA_RS10425, PPA_RS05865, PPA_RS09915, PPA_RS04195, PPA_RS10030, PPA_RS06000, PPA_RS03205, PPA_RS10000, PPA_RS08825, PPA_RS07020, PPA_RS10025, PPA_RS10665, PPA_RS10660, PPA_RS05875, PPA_RS00970, PPA_RS09910, PPA_RS09405, PPA_RS08930, PPA_RS03625, PPA_RS09950, PPA_RS09995, PPA_RS03015, PPA_RS08830, PPA_RS11495